One subsystem of gapfilled_cpd00220_c0 (C-CoMP-STC/GEM-mit1002), a genome-scale metabolic model of an organism or community that the file does not name: 7 reactions and 5 genes.
The model file names no subsystems; reactions are grouped by the subsystem or pathway that their identifiers have in BiGG, VMH, KEGG or MetaCyc, so a group may be only a fragment of its pathway.

1. Biotin:CoA ligase (AMP-forming), EC 6.2.1.11, 6.3.4.10, 6.3.4.11
   ATP + BIOT => PPi + Biotinyl-5-AMP  (cytosol)
   Genes: 3423

2. Biotinyl-5'-AMP:apo-[carboxylase] ligase (AMP-forming), EC 6.3.4.10, 6.3.4.11, 6.3.4.15
   Biotinyl-5-AMP + Apo-[carboxylase] <=> AMP + H+ + Holo-[carboxylase]  (cytosol)
   Genes: 3423

3. 6-Carboxyhexanoyl-CoA:L-alanine C-carboxyhexanoyltransferase (decarboxylating), EC 2.3.1.47
   L-Alanine + H+ + Pimeloyl-CoA => CoA + CO2 + 8-Amino-7-oxononanoate  (cytosol)
   Genes: 1336

4. S-Adenosyl-L-methionine:8-amino-7-oxononanoate aminotransferase, EC 2.6.1.62
   S-Adenosyl-L-methionine + 8-Amino-7-oxononanoate <=> 7-8-Diaminononanoate + S-Adenosyl-4-methylthio-2-oxobutanoate  (cytosol)
   Genes: 1334

5. 7,8-Diaminononanoate:carbon-dioxide cyclo-ligase, EC 6.3.3.3
   ATP + CO2 + 7-8-Diaminononanoate => ADP + Phosphate + 3 H+ + Dethiobiotin  (cytosol)
   Genes: 1338

6. pimelyl-[acyl-carrier protein] methyl ester hydrolase, EC 3.1.1.85
   H2O + O-[S-(6-methoxycarbonylhexanoyl)pantetheine-4'-phosphoryl]-L-serine(1-) residue <=> Methanol + 7-Hydroxy-7-oxoheptanoyl-[acyl-carrier protein]  (cytosol)
   Genes: 3895

7. RXN-11484, EC 2.3.1.47
   L-Alanine + H+ + 7-Hydroxy-7-oxoheptanoyl-[acyl-carrier protein] => CO2 + 8-Amino-7-oxononanoate + ACP  (cytosol)
   Genes: 1336

Subsystem: Biotin metabolism